One subsystem of KBase model GCF_000565195.1, a genome-scale metabolic model of Spiroplasma mirum ATCC 29335: 3 reactions and 1 gene.
The model file names no subsystems; reactions are grouped by the subsystem or pathway that their identifiers have in BiGG, VMH, KEGG or MetaCyc, so a group may be only a fragment of its pathway.

- D-Galacturonate <=> D-Tagaturonate in the cytosol. D-Galacturonate aldose-ketose-isomerase (EC 5.3.1.12), encoded by P344_RS05935. KEGG R01983.
- Glucuronate <=> D-Fructuronate in the cytosol. D-glucuronate aldose-ketose-isomerase (EC 5.3.1.12), encoded by P344_RS05935. KEGG R01482.
- H2O + NADP + 2,5-Dioxopentanoate => NADPH + 2-Oxoglutarate + 2 H+ in the cytosol. 2,5-dioxopentanoate:NADP+ 5-oxidoreductase (EC 1.2.1.26, 1.2.1.3), no gene assigned. KEGG R00264.

Subsystem: Pentose and glucuronate interconversions